A KEGG organism pathway
Organism: Acinetobacter baumannii ATCC 17978 (Prokaryotes > Bacteria > other Gammaproteobacteria > Acinetobacter)
The steps and any description are KEGG's general ones. This genome's genes are matched to them by orthology.

Interactions and regulation (reference wiring, genes placed by orthology)
A1S_1945 [fruB] activates A1S_1947 [fruA] by phosphorylation.
A1S_1946 [fruK] is linked to beta-D-Fructose 1,6-bisphosphate (relation type not given).
A1S_0413 [ptsP] activates A1S_0589 [ptsO] by phosphorylation.

Genes
A1S_1945: phosphotransferase system fructose-specific EI/HPr/EIIA components [K23993; EC 2.7.3.9, 2.7.1.202]
A1S_1947: phosphotransferase system fructose-specific IIBC component [K02770; EC 2.7.1.202]
A1S_1946: 1-phosphofructokinase [K00882; EC 2.7.1.56]
A1S_0413: phosphoenolpyruvate-protein phosphotransferase [K08484; EC 2.7.3.9]
A1S_0589: phosphocarrier protein (HPr-like) [K08485]

This pathway is Phosphotransferase system (PTS) - Acinetobacter baumannii ATCC 17978.
KEGG pathway acb02060
Class: Environmental Information Processing > Membrane transport
